One subsystem of Model Exported from COBRA Toolbox (emilpaulitz/PCM), a genome-scale metabolic model of an organism or community that the file does not name: 20 reactions and 19 genes.

reaction | equation | compartment | EC | gene rule | PMID
1-deoxy-D-xylulose-5-phosphate_isomeroreductase | NADP+ + 2-C-Methyl-D-erythritol_4-phosphate <-> NADPH + H+, proton + 1-Deoxy-D-xylulose_5-phosphate | chloroplast | 1.1.1.267 | ATBur_0_5G61450 | -
geranylgeranyl reductase | 3 NADPH + 3 H+, proton + Geranylgeranyl_diphosphate -> 3 NADP+ + [PR010401] Phytyl_diphosphate | chloroplast | 1.3.1.83 | ATBur_0_1G66610 | -
isopentenyl-diphosphate:ferredoxin oxidoreductase | 2 H+, proton + 2 Reduced ferredoxin + [PR0101] 1-Hydroxy-2-methyl-2-butenyl_4-diphosphate -> H2O, water + [PR0101] Isopentenyl_diphosphate + 2 Oxidized ferredoxin | chloroplast | 1.17.7.4 | ATBur_0_4G41570 | -
isopentenyl-diphosphate Delta3-Delta2-isomerase | [PR0101] Isopentenyl_diphosphate <-> Dimethylallyl_diphosphate | chloroplast | 5.3.3.2 | ATBur_0_3G11880 or ATBur_0_5G24220 | -
dimethylallyltranstransferase_d0 | [PR0101] Isopentenyl_diphosphate + Dimethylallyl_diphosphate -> Diphosphate, Pyrophosphate + Geranyl_diphosphate | chloroplast | 2.5.1.1 | - | -
2-C-methyl-D-erythritol 4-phosphate cytidylyltransferase | Cytidine triphosphate + H+, proton + 2-C-Methyl-D-erythritol_4-phosphate <-> Diphosphate, Pyrophosphate + 4-Cytidine_5-diphospho-2-C-methyl-D-erythritol | chloroplast | 2.7.7.60 | ATBur_0_2G11340 | -
geranylgeranyl pyrophosphate synthetase d0 | [PR0101] Isopentenyl_diphosphate + [PR010301] trans_trans-Farnesyl_diphosphate <-> Diphosphate, Pyrophosphate + Geranylgeranyl_diphosphate | chloroplast | 2.5.1.29 | ATBur_0_2G18460 or ATBur_0_3G23630 or ATBur_0_3G23660 or ATBur_0_3G23680 or ATBur_0_3G39000 or ATBur_0_4G43950 or At1g17050 or At1g78510 or (ATBur_0_2G18460 and ATBur_0_4G45610) or (ATBur_0_4G43950 and ATBur_0_4G45610) | -
geranylgeranyl-diphosphate:isopentenyl-diphosphate transtransferase | 3 H+, proton + [PR0101] Isopentenyl_diphosphate + Geranylgeranyl_diphosphate -> Diphosphate, Pyrophosphate + all-trans-Pentaprenyl diphosphate | chloroplast | 2.5.1.81 | - | -
geranylgeranyl-diphosphate:isopentenyl-diphosphate transferase (adding 2 isopentenyl units) | 3 H+, proton + 2 [PR0101] Isopentenyl_diphosphate + Geranylgeranyl_diphosphate -> 2 Diphosphate, Pyrophosphate + all-trans-Hexaprenyl diphosphate | chloroplast | 2.5.1.82 | - | -
CDP-ME_kinase | Adenosine 5-triphosphate + 4-Cytidine_5-diphospho-2-C-methyl-D-erythritol -> Adenosine 5-diphosphate + H+, proton + 2-Phospho-4-cytidine_5-diphospho-2-C-methyl-D-erythritol | chloroplast | 2.7.1.148 | ATBur_0_2G26100 | -
dimethylallyl diphosphate:ferredoxin oxidoreductase | 2 H+, proton + 2 Reduced ferredoxin + [PR0101] 1-Hydroxy-2-methyl-2-butenyl_4-diphosphate -> H2O, water + 2 Oxidized ferredoxin + Dimethylallyl_diphosphate | chloroplast | 1.17.7.4 | ATBur_0_4G41570 | -
dimethylallyl-diphosphate diphosphate-lyase (isoprene-forming) | Dimethylallyl_diphosphate -> Diphosphate, Pyrophosphate + Isoprene | chloroplast | 4.2.3.27 | - | -
1-deoxy-D-xylulose-5-phosphate_synthase | Pyruvate + H+, proton + Glyceraldehyde 3-phosphate -> CO2, carbon dioxide + 1-Deoxy-D-xylulose_5-phosphate | chloroplast | 2.2.1.7 | ATBur_0_3G30770 or ATBur_0_4G22910 | -
(E)-4-hydroxy-3-methylbut-2-enyl-diphosphate synthase | H+, proton + 2 Reduced ferredoxin + 2-C-Methyl-D-erythritol 2 4-cyclodiphosphate -> H2O, water + 2 Oxidized ferredoxin + [PR0101] 1-Hydroxy-2-methyl-2-butenyl_4-diphosphate | chloroplast | 1.17.7.1 | - | -
geranyl-diphosphate:isopentenyl-diphosphate transtransferase (adding 7 isopentenyl units) | 3 H+, proton + 7 [PR0101] Isopentenyl_diphosphate + Geranyl_diphosphate -> 7 Diphosphate, Pyrophosphate + all-trans-Nonaprenyl diphosphate | chloroplast | 2.5.1.84 | - | -
(2E,6E)-farnesyl-diphosphate:isopentenyl-diphosphate farnesyltranstransferase (adding 3 isopentenyl units) | 3 H+, proton + 3 [PR0101] Isopentenyl_diphosphate + [PR010301] trans_trans-Farnesyl_diphosphate -> 3 Diphosphate, Pyrophosphate + all-trans-Hexaprenyl diphosphate | chloroplast | 2.5.1.83 | - | -
(2E,6E)-farnesyl-diphosphate:isopentenyl-diphosphate farnesyltranstransferase (adding 4 isopentenyl units) | 3 H+, proton + 4 [PR0101] Isopentenyl_diphosphate + [PR010301] trans_trans-Farnesyl_diphosphate -> 4 Diphosphate, Pyrophosphate + all-trans-Heptaprenyl diphosphate | chloroplast | 2.5.1.30 | - | -
(2E,6E)-farnesyl-diphosphate:isopentenyl-diphosphate farnesyltranstransferase (adding 5 isopentenyl units) | 3 H+, proton + 5 [PR0101] Isopentenyl_diphosphate + [PR010301] trans_trans-Farnesyl_diphosphate -> 5 Diphosphate, Pyrophosphate + all-trans-Octaprenyl diphosphate | chloroplast | 2.5.1.90 | - | -
2-Phospho-4-(cytidine 5'-diphospho)-2-C-methyl-D-erythritol CMP-lyase (cyclizing) | 2-Phospho-4-cytidine_5-diphospho-2-C-methyl-D-erythritol -> Cytidine 5-monophosphate + 2-C-Methyl-D-erythritol 2 4-cyclodiphosphate | chloroplast | 4.6.1.12 | ATBur_0_1G56710 | -
(2E,6E)-farnesyl diphosphate synthase | [PR0101] Isopentenyl_diphosphate + Geranyl_diphosphate -> Diphosphate, Pyrophosphate + [PR010301] trans_trans-Farnesyl_diphosphate | chloroplast | 2.5.1.10 | ATBur_0_3G23630 or ATBur_0_3G23660 or ATBur_0_3G23680 or ATBur_0_3G39000 or (ATBur_0_2G18460 and ATBur_0_4G45610) or (ATBur_0_4G43950 and ATBur_0_4G45610) | -

Subsystem: terpenoid backbone biosynthesis